A KEGG organism pathway
Organism: Corynebacterium urealyticum DSM 7109 (Prokaryotes > Bacteria > Actinomycetota > Corynebacterium)
Genes are placed on KEGG's reference pathway by orthology. The organism may not use every step.

## Genes
* cu0730: DNA ligase (NAD+) [K01972; EC 6.5.1.2]
* cu1984: replicative DNA helicase [K02314; EC 5.6.2.3]
* cu1317: DNA primase [K02316; EC 2.7.7.101]
* cu1143: DNA polymerase I [K02335; EC 2.7.7.7]
* cu1186: DNA polymerase III subunit alpha [K02337; EC 2.7.7.7]
* cu0002: DNA polymerase III subunit beta [K02338; EC 2.7.7.7]
* cu1357: DNA polymerase III subunit delta [K02340; EC 2.7.7.7]
* cu1847: DNA polymerase III subunit delta' [K02341; EC 2.7.7.7]
* cu0731: DNA polymerase III, epsilon subunit [K02342; EC 2.7.7.7]
* cu0766: hypothetical protein [K02342; EC 2.7.7.7]
* cu1180: hypothetical protein [K02342; EC 2.7.7.7]
* cu1232: putative exonuclease [K02342; EC 2.7.7.7]
* cu1906: DNA polymerase III, epsilon subunit [K02342; EC 2.7.7.7]
* cu1913: DNA polymerase III subunit gamma/tau [K02343; EC 2.7.7.7]
* ssb2 (cu1390): single-strand DNA-binding protein [K03111]
* cu1986: single-strand DNA-binding protein [K03111]
* cu0811: ribonuclease HII [K03470; EC 3.1.26.4]
* cu1297: ribonuclease H / adenosylcobalamin/alpha-ribazole phosphatase [K22316; EC 3.1.26.4, 3.1.3.73]

The pathway described above: DNA replication - Corynebacterium urealyticum DSM 7109
KEGG pathway cur03030
Class: Genetic Information Processing > Replication and repair
